# ABC transporters - Chlamydia trachomatis G/11222
KEGG pathway ctq02010
Organism: Chlamydia trachomatis G/11222 (Prokaryotes > Bacteria > Chlamydiota > Chlamydia)
Projected from a reference pathway through KEGG orthologs, so not all of it need apply to this organism.
Class: Environmental Information Processing > Membrane transport

Interactions and regulation (reference wiring, genes placed by orthology):
  L-Arginine is linked to G11222_01965 [artJ] (relation type not given).
  Lipoprotein is linked to the complex of G11222_00785 [lolD] + G11222_00780 [lolC_E_F] (relation type not given).
  L-Arginine/L-Lysine/L-Histidine is linked to the complex of G11222_00670 [artQ] + G11222_00675 [artR] (relation type not given).
  Lipopolysaccharide is linked to the complex of G11222_03465 [lptB] + G11222_04490 [lptG] + G11222_04495 [lptF] (relation type not given).
  Oligopeptide is linked to the complex of G11222_01030 [oppF] + G11222_01035 [oppD] + G11222_01025 [oppC] + G11222_01020 [oppB] + G11222_01015 [oppA] (relation type not given).
  Zinc cation is linked to the complex of G11222_02150 [znuC] + G11222_02155 [znuB] + G11222_02145 [znuA] (relation type not given).
  Zinc cation/Manganese/Fe2+ is linked to the complex of G11222_00360 [troB] + G11222_00370 [troD] + G11222_00365 [troC] + G11222_00355 [troA] (relation type not given).
  Biotin is linked to G11222_01855 [bioY] (relation type not given).
  Biotin is linked to G11222_01855 [bioY] (relation type not given).

Genes:
  G11222_01965: arginine binding protein [K09996]
  G11222_00670: putative ABC-membrane transport protein, inner membrane component [K17077]
  G11222_00675: ABC transporter, ATP-binding component [K23060; EC 7.4.2.1]
  G11222_01015: oligopeptide transport system binding protein [K15580]
  G11222_01020: oligopeptide permease [K15581]
  G11222_01025: oligopeptide transport system membrane permease [K15582]
  G11222_01035: oligopeptide transport system ATP-binding protein [K15583]
  G11222_01030: oligopeptide transport ATPase [K10823]
  G11222_02145: solute-binding protein [K09815]
  G11222_02155: metal transporter, membrane permease component [K09816]
  G11222_02150: metal transport system ATP-binding protein [K09817; EC 7.2.2.20]
  G11222_00355: ABC transport protein, solute binding component [K11707]
  G11222_00365: MntB [K11708]
  G11222_00370: ABC transport protein, membrane permease [K11709]
  G11222_00360: rRNA methylase [K11710; EC 7.2.2.5]
  G11222_01855: hypothetical protein [K03523]
  G11222_00780: hypothetical protein [K09808]
  G11222_00785: lipoprotein release ATP-binding component [K09810; EC 7.6.2.-]
  G11222_04495: putative membrane transport protein [K07091]
  G11222_04490: putative membrane transport protein [K11720]
  G11222_03465: ABC transporter ATP-binding protein [K06861; EC 7.5.2.5]
